Pathway: Carbon metabolism - Citricoccus muralis
KEGG pathway cmua01200
Organism: Citricoccus muralis (Prokaryotes > Bacteria > Actinomycetota > Citricoccus)
Genes are placed on KEGG's reference pathway by orthology. The organism may not use every step.
Class: Pathway map

Pentose phosphate pathway (Pentose phosphate cycle) (module M00004, complete in this genome)
Step 1: beta-D-Glucose 6-phosphate => D-Glucono-1,5-lactone 6-phosphate. beta-D-Glucose 6-phosphate + NADP+ <=> D-Glucono-1,5-lactone 6-phosphate + NADPH + H+ (R02736, EC 1.1.1.363, 1.1.1.49). Catalysed by glucose-6-phosphate 1-dehydrogenase: zwf (P8192_07625). Alternatively: beta-D-Glucose 6-phosphate + NAD+ <=> D-Glucono-1,5-lactone 6-phosphate + NADH + H+ (R10907, EC 1.1.1.363). Catalysed by glucose-6-phosphate 1-dehydrogenase: zwf.
Step 2: D-Glucono-1,5-lactone 6-phosphate => 6-Phospho-D-gluconate. D-Glucono-1,5-lactone 6-phosphate + H2O <=> 6-Phospho-D-gluconate (R02035, EC 3.1.1.31). Catalysed by 6-phosphogluconolactonase: pgl (P8192_07615).
Step 3: 6-Phospho-D-gluconate => D-Ribulose 5-phosphate. 6-Phospho-D-gluconate + NADP+ <=> D-Ribulose 5-phosphate + CO2 + NADPH + H+ (R01528, EC 1.1.1.44). Catalysed by 6-phosphogluconate dehydrogenase: gndA (P8192_06810). Alternatively: 6-Phospho-D-gluconate + NAD+ <=> D-Ribulose 5-phosphate + CO2 + NADH + H+ (R10221, EC 1.1.1.343). Catalysed by 6-phosphogluconate dehydrogenase: gndA.
Step 4: D-Ribulose 5-phosphate <=> D-Xylulose 5-phosphate (R01529, EC 5.1.3.1). Catalysed by ribulose-phosphate 3-epimerase: rpe (P8192_07350).
Step 5: From the product of step 3: D-Ribulose 5-phosphate <=> D-Ribose 5-phosphate. D-Ribose 5-phosphate <=> D-Ribulose 5-phosphate (R01056, EC 5.3.1.6). Catalysed by ribose 5-phosphate isomerase B: P8192_07015.
Step 6: D-Ribose 5-phosphate + D-Xylulose 5-phosphate <=> Sedoheptulose 7-phosphate + D-Glyceraldehyde 3-phosphate. Sedoheptulose 7-phosphate + D-Glyceraldehyde 3-phosphate <=> D-Ribose 5-phosphate + D-Xylulose 5-phosphate (R01641, EC 2.2.1.1). Catalysed by transketolase: tkt (P8192_07640).
Step 7: Sedoheptulose 7-phosphate + D-Glyceraldehyde 3-phosphate <=> D-Erythrose 4-phosphate + D-Fructose 6-phosphate (R08575, EC 2.2.1.2). Catalysed by transaldolase: tal (P8192_07635).
Step 8: D-Erythrose 4-phosphate + D-Xylulose 5-phosphate <=> D-Fructose 6-phosphate + D-Glyceraldehyde 3-phosphate. D-Fructose 6-phosphate + D-Glyceraldehyde 3-phosphate <=> D-Erythrose 4-phosphate + D-Xylulose 5-phosphate (R01067, EC 2.2.1.1). Catalysed by transketolase: tkt.
Step 9: D-Fructose 6-phosphate <=> alpha-D-Glucose 6-phosphate. alpha-D-Glucose 6-phosphate <=> D-Fructose 6-phosphate (R13199, EC 5.3.1.9). Catalysed by glucose-6-phosphate isomerase: P8192_07630.
Step 10: alpha-D-Glucose 6-phosphate <=> beta-D-Glucose 6-phosphate (R02739, EC 5.3.1.9). Catalysed by glucose-6-phosphate isomerase: P8192_07630.

Glycolysis (Embden-Meyerhof pathway), glucose => pyruvate (module M00001, complete in this genome)
Step 1: alpha-D-Glucose => alpha-D-Glucose 6-phosphate. Polyphosphate + alpha-D-Glucose <=> Polyphosphate + alpha-D-Glucose 6-phosphate (R02189, EC 2.7.1.63). Catalysed by polyphosphate glucokinase: P8192_08705.
Step 2: alpha-D-Glucose 6-phosphate <=> D-Fructose 6-phosphate. Reaction R13199 (P8192_07630), as in step 9 of module M00004.
Step 3: D-Fructose 6-phosphate => D-Fructose 1,6-bisphosphate. ATP + D-Fructose 6-phosphate <=> ADP + D-Fructose 1,6-bisphosphate (R00756, EC 2.7.1.11). Catalysed by ATP-dependent phosphofructokinase / diphosphate-dependent phosphofructokinase: P8192_10880.
Step 4: D-Fructose 1,6-bisphosphate <=> Glycerone phosphate + D-Glyceraldehyde 3-phosphate (R01068, EC 4.1.2.13). Catalysed by fructose-bisphosphate aldolase, class II: fbaA (P8192_01920).
Step 5: Glycerone phosphate <=> D-Glyceraldehyde 3-phosphate. D-Glyceraldehyde 3-phosphate <=> Glycerone phosphate (R01015, EC 5.3.1.1). Catalysed by triosephosphate isomerase (TIM): tpiA (P8192_07605).
Step 6: D-Glyceraldehyde 3-phosphate <=> 3-Phospho-D-glyceroyl phosphate. D-Glyceraldehyde 3-phosphate + Orthophosphate + NAD+ <=> 3-Phospho-D-glyceroyl phosphate + NADH + H+ (R01061, EC 1.2.1.12). Catalysed by glyceraldehyde 3-phosphate dehydrogenase (phosphorylating): gap (P8192_01515), P8192_06865, gap (P8192_07595).
Step 7: 3-Phospho-D-glyceroyl phosphate <=> 3-Phospho-D-glycerate. ATP + 3-Phospho-D-glycerate <=> ADP + 3-Phospho-D-glyceroyl phosphate (R01512, EC 2.7.2.3). Catalysed by phosphoglycerate kinase: P8192_07600.
Step 8: 3-Phospho-D-glycerate <=> 2-Phospho-D-glycerate. 2-Phospho-D-glycerate <=> 3-Phospho-D-glycerate (R01518, EC 5.4.2.11). Catalysed by 2,3-bisphosphoglycerate-dependent phosphoglycerate mutase: P8192_03525.
Step 9: 2-Phospho-D-glycerate <=> Phosphoenolpyruvate. 2-Phospho-D-glycerate <=> Phosphoenolpyruvate + H2O (R00658, EC 4.2.1.11). Catalysed by enolase 1/2/3: eno (P8192_04400).
Step 10: Phosphoenolpyruvate => Pyruvate. ATP + Pyruvate <=> ADP + Phosphoenolpyruvate (R00200, EC 2.7.1.40). Catalysed by pyruvate kinase: pyk (P8192_07435).

Citrate cycle (TCA cycle, Krebs cycle) (module M00009, complete in this genome)
Step 1: Acetyl-CoA + Oxaloacetate <=> Citrate. Citrate + CoA <=> Acetyl-CoA + H2O + Oxaloacetate (R00351, EC 2.3.3.1, 2.3.3.5). Catalysed by citrate synthase: P8192_09830; 2-methylcitrate synthase: P8192_09200.
Step 2: Citrate => Isocitrate. Citrate <=> cis-Aconitate + H2O (R01325, EC 4.2.1.3). Catalysed by aconitate hydratase A / 2-methylisocitrate dehydratase: acnA (P8192_08485). Then: Isocitrate <=> cis-Aconitate + H2O (R01900, EC 4.2.1.3). Catalysed by aconitate hydratase A / 2-methylisocitrate dehydratase: acnA. Alternatively: Citrate <=> Isocitrate (R01324, EC 4.2.1.3). Catalysed by aconitate hydratase A / 2-methylisocitrate dehydratase: acnA.
Step 3: Isocitrate => 2-Oxoglutarate. Isocitrate + NADP+ <=> Oxalosuccinate + NADPH + H+ (R01899, EC 1.1.1.42). Catalysed by isocitrate dehydrogenase: P8192_04165. Then: Oxalosuccinate <=> 2-Oxoglutarate + CO2 (R00268, EC 1.1.1.42). Catalysed by isocitrate dehydrogenase: P8192_04165. Alternatively: Isocitrate + NADP+ <=> 2-Oxoglutarate + CO2 + NADPH + H+ (R00267, EC 1.1.1.42). Catalysed by isocitrate dehydrogenase: P8192_04165.
Step 4: 2-Oxoglutarate + Enzyme N6-(lipoyl)lysine => [Dihydrolipoyllysine-residue succinyltransferase] S-succinyldihydrolipoyllysine. 2-Oxoglutarate + Thiamin diphosphate <=> 3-Carboxy-1-hydroxypropyl-ThPP + CO2 (R00621, EC 1.2.4.2). Catalysed by multifunctional 2-oxoglutarate metabolism enzyme: P8192_06025. Then: 3-Carboxy-1-hydroxypropyl-ThPP + Enzyme N6-(lipoyl)lysine <=> [Dihydrolipoyllysine-residue succinyltransferase] S-succinyldihydrolipoyllysine + Thiamin diphosphate (R03316, EC 1.2.4.2). Catalysed by multifunctional 2-oxoglutarate metabolism enzyme: P8192_06025. Alternatively: 2-Oxoglutarate + Enzyme N6-(lipoyl)lysine <=> [Dihydrolipoyllysine-residue succinyltransferase] S-succinyldihydrolipoyllysine + CO2 (R01700, EC 1.2.4.2). Catalysed by multifunctional 2-oxoglutarate metabolism enzyme: P8192_06025.
Step 5: [Dihydrolipoyllysine-residue succinyltransferase] S-succinyldihydrolipoyllysine => Succinyl-CoA + Enzyme N6-(dihydrolipoyl)lysine. Succinyl-CoA + Enzyme N6-(dihydrolipoyl)lysine <=> CoA + [Dihydrolipoyllysine-residue succinyltransferase] S-succinyldihydrolipoyllysine (R02570, EC 2.3.1.61). Catalysed by multifunctional 2-oxoglutarate metabolism enzyme: P8192_06025.
Step 6: Enzyme N6-(dihydrolipoyl)lysine => Enzyme N6-(lipoyl)lysine. Enzyme N6-(dihydrolipoyl)lysine + NAD+ <=> Enzyme N6-(lipoyl)lysine + NADH + H+ (R07618, EC 1.8.1.4). Catalysed by dihydrolipoyl dehydrogenase: lpdA (P8192_08615).
Step 7: Succinyl-CoA <=> Succinate. ATP + Succinate + CoA <=> ADP + Orthophosphate + Succinyl-CoA (R00405, EC 6.2.1.5). Catalysed by succinyl-CoA synthetase alpha subunit: sucD (P8192_04050); succinyl-CoA synthetase beta subunit: sucC (P8192_04045).
Step 8: Succinate <=> Fumarate. Quinone + Succinate <=> Hydroquinone + Fumarate (R02164, EC 1.3.5.1). Catalysed by succinate dehydrogenase flavoprotein subunit: sdhA (P8192_04345), P8192_08925; succinate dehydrogenase iron-sulfur subunit: P8192_04340; succinate dehydrogenase cytochrome b subunit: sdhC (P8192_04355); succinate dehydrogenase membrane anchor subunit: P8192_04350.
Step 9: Fumarate <=> (S)-Malate. (S)-Malate <=> Fumarate + H2O (R01082, EC 4.2.1.2). Catalysed by fumarate hydratase, class II: P8192_04525.
Step 10: (S)-Malate => Oxaloacetate. (S)-Malate + Quinone <=> Oxaloacetate + Hydroquinone (R00361, EC 1.1.5.4). Catalysed by malate dehydrogenase (quinone): P8192_06325.

Methylcitrate cycle (module M00982, complete in this genome)
Step 1: Oxaloacetate + Propanoyl-CoA <=> 2-Methylcitrate. 2-Methylcitrate + CoA <=> Propanoyl-CoA + Oxaloacetate + H2O (R00931, EC 2.3.3.5). Catalysed by 2-methylcitrate synthase: P8192_09200.
Step 2: 2-Methylcitrate => 2-Methyl-trans-aconitate. Reaction R11263. No gene is listed for this step.
Step 3: 2-Methyl-trans-aconitate => (Z)-But-2-ene-1,2,3-tricarboxylate. Reaction R11264. No gene is listed for this step.
Alternative to steps 2-3: 2-Methylcitrate => (Z)-But-2-ene-1,2,3-tricarboxylate. 2-Methylcitrate <=> (Z)-But-2-ene-1,2,3-tricarboxylate + H2O (R04424, EC 4.2.1.79). Catalysed by 2-methylcitrate dehydratase: P8192_09190.
Step 4: (Z)-But-2-ene-1,2,3-tricarboxylate <=> (2S,3R)-3-Hydroxybutane-1,2,3-tricarboxylate. (2S,3R)-3-Hydroxybutane-1,2,3-tricarboxylate <=> (Z)-But-2-ene-1,2,3-tricarboxylate + H2O (R04425, EC 4.2.1.99). Catalysed by aconitate hydratase A / 2-methylisocitrate dehydratase: acnA.
Step 5: (2S,3R)-3-Hydroxybutane-1,2,3-tricarboxylate <=> Succinate. (2S,3R)-3-Hydroxybutane-1,2,3-tricarboxylate <=> Pyruvate + Succinate (R00409, EC 4.1.3.30). Catalysed by isocitrate/methylisocitrate lyase: aceA (P8192_02925); methylisocitrate lyase: prpB (P8192_09195).
Step 6: Succinate <=> Fumarate. Reaction R02164 (sdhA, P8192_08925, P8192_04340, sdhC, P8192_04350), as in step 8 of module M00009.
Step 7: Fumarate <=> (S)-Malate. Reaction R01082 (P8192_04525), as in step 9 of module M00009.
Step 8: (S)-Malate => Oxaloacetate. Reaction R00361 (P8192_06325), as in step 10 of module M00009.

Glycine cleavage system (module M00621, complete in this genome)
Step 1: Glycine + Lipoylprotein <=> [Protein]-S8-aminomethyldihydrolipoyllysine + CO2 (R03425, EC 1.4.4.2). Catalysed by glycine cleavage system P protein (glycine dehydrogenase): gcvP (P8192_05015).
Step 2: [Protein]-S8-aminomethyldihydrolipoyllysine + Tetrahydrofolate <=> Dihydrolipoylprotein + 5,10-Methylenetetrahydrofolate + Ammonia (R04125, EC 2.1.2.10). Catalysed by glycine cleavage system T protein (aminomethyltransferase): gcvT (P8192_05020).
Step 3: Dihydrolipoylprotein => Lipoylprotein. Dihydrolipoylprotein + NAD+ <=> Lipoylprotein + NADH + H+ (R03815, EC 1.8.1.4). Catalysed by dihydrolipoyl dehydrogenase: lpdA.
Step 4: From the substrate of step 2: Glycine + Tetrahydrofolate => Ammonia + 5,10-Methylenetetrahydrofolate. Glycine + Tetrahydrofolate + NAD+ <=> 5,10-Methylenetetrahydrofolate + Ammonia + CO2 + NADH + H+ (R01221, EC 1.4.1.27). Catalysed by glycine cleavage system P protein (glycine dehydrogenase): gcvP; dihydrolipoyl dehydrogenase: lpdA; glycine cleavage system T protein (aminomethyltransferase): gcvT; glycine cleavage system H protein: gcvH (P8192_05025).

Cysteine biosynthesis, serine => cysteine (module M00021, complete in this genome)
Step 1: L-Serine => O-Acetyl-L-serine. L-Serine + Acetyl-CoA <=> O-Acetyl-L-serine + CoA (R00586, EC 2.3.1.30). Catalysed by serine O-acetyltransferase: cysE (P8192_06815).
Step 2: O-Acetyl-L-serine + Hydrogen sulfide => L-Cysteine. O-Acetyl-L-serine + Hydrogen sulfide <=> L-Cysteine + Acetate (R00897, EC 2.5.1.47). Catalysed by cysteine synthase: cysK (P8192_06820), cysK (P8192_11575).

Phosphate acetyltransferase-acetate kinase pathway, acetyl-CoA => acetate (module M00579, complete in this genome)
Step 1: Acetyl-CoA <=> Acetyl phosphate. Acetyl-CoA + Orthophosphate <=> CoA + Acetyl phosphate (R00230, EC 2.3.1.8). Catalysed by phosphate acetyltransferase: pta (P8192_01615).
Step 2: Acetyl phosphate <=> Acetate. ATP + Acetate <=> ADP + Acetyl phosphate (R00315, EC 2.7.2.1). Catalysed by acetate kinase: P8192_01585.

Reductive pentose phosphate cycle (Calvin cycle) (module M00165, partly present)
Step 1: CO2 + D-Ribulose 1,5-bisphosphate => 3-Phospho-D-glycerate. Reaction R00024. No gene is listed for this step.
Step 2: 3-Phospho-D-glycerate <=> 3-Phospho-D-glyceroyl phosphate. Reaction R01512 (P8192_07600), as in step 7 of module M00001.
Step 3: 3-Phospho-D-glyceroyl phosphate <=> D-Glyceraldehyde 3-phosphate. Reaction R01061 (gap, P8192_06865), as in step 6 of module M00001.
Step 4: D-Glyceraldehyde 3-phosphate <=> Glycerone phosphate. Reaction R01015 (tpiA), as in step 5 of module M00001.
Step 5: D-Glyceraldehyde 3-phosphate + Glycerone phosphate <=> D-Fructose 1,6-bisphosphate. Reaction R01068 (fbaA), as in step 4 of module M00001.
Step 6: D-Fructose 1,6-bisphosphate => D-Fructose 6-phosphate. D-Fructose 1,6-bisphosphate + H2O <=> D-Fructose 6-phosphate + Orthophosphate (R00762, EC 3.1.3.11). Catalysed by fructose-1,6-bisphosphatase II: glpX (P8192_04540).
Step 7: D-Fructose 6-phosphate + D-Glyceraldehyde 3-phosphate <=> D-Erythrose 4-phosphate + D-Xylulose 5-phosphate. Reaction R01067 (tkt), as in step 8 of module M00004.
Step 8: D-Erythrose 4-phosphate + Glycerone phosphate => Sedoheptulose 1,7-bisphosphate. Sedoheptulose 1,7-bisphosphate <=> Glycerone phosphate + D-Erythrose 4-phosphate (R01829, EC 4.1.2.13). Catalysed by fructose-bisphosphate aldolase, class II: fbaA.
Step 9: From the product of step 7: D-Erythrose 4-phosphate + D-Fructose 6-phosphate <=> Sedoheptulose 7-phosphate + D-Glyceraldehyde 3-phosphate. Reaction R08575 (tal), as in step 7 of module M00004.
Step 10: From the product of step 8: Sedoheptulose 1,7-bisphosphate => Sedoheptulose 7-phosphate. Reaction R01845. No gene is listed for this step.
Step 11: Sedoheptulose 7-phosphate + D-Glyceraldehyde 3-phosphate <=> D-Ribose 5-phosphate + D-Xylulose 5-phosphate. Reaction R01641 (tkt), as in step 6 of module M00004.
Step 12: D-Ribose 5-phosphate <=> D-Ribulose 5-phosphate. Reaction R01056 (P8192_07015), as in step 5 of module M00004.
Step 13: From the product of step 11: D-Xylulose 5-phosphate <=> D-Ribulose 5-phosphate. Reaction R01529 (rpe), as in step 4 of module M00004.
Step 14: D-Ribulose 5-phosphate => D-Ribulose 1,5-bisphosphate. Reaction R01523. No gene is listed for this step.

Photorespiration (module M00532, partly present)
Step 1: D-Ribulose 1,5-bisphosphate => 2-Phosphoglycolate + 3-Phospho-D-glycerate. Reaction R03140. No gene is listed for this step.
Step 2: 2-Phosphoglycolate => Glycolate. Reaction R01334. No gene is listed for this step.
Step 3: Glycolate + Oxygen => Glyoxylate + Hydrogen peroxide. Reaction R00475. No gene is listed for this step.
Step 4: Hydrogen peroxide => Oxygen. 2 Hydrogen peroxide <=> Oxygen + 2 H2O (R00009, EC 1.11.1.6). Catalysed by catalase: P8192_04260.
Step 5: From the product of step 3: Glyoxylate + L-Glutamate => 2-Oxoglutarate + Glycine. Glycine + 2-Oxoglutarate <=> Glyoxylate + L-Glutamate (R00372, EC 2.6.1.44). Catalysed by alanine-glyoxylate transaminase / serine-glyoxylate transaminase / serine-pyruvate transaminase: P8192_04640.
Alternative to step 5: Glyoxylate => Glycine. L-Alanine + Glyoxylate <=> Pyruvate + Glycine (R00369, EC 2.6.1.44). Catalysed by alanine-glyoxylate transaminase / serine-glyoxylate transaminase / serine-pyruvate transaminase: P8192_04640.
Step 6: Glycine => L-Serine. 5,10-Methylenetetrahydrofolate + Glycine + H2O <=> Tetrahydrofolate + L-Serine (R00945, EC 2.1.2.1). Catalysed by glycine hydroxymethyltransferase: glyA (P8192_04270), glyA (P8192_04670).
Step 7: L-Serine + Glyoxylate <=> Hydroxypyruvate + Glycine (R00588, EC 2.6.1.45). Catalysed by alanine-glyoxylate transaminase / serine-glyoxylate transaminase / serine-pyruvate transaminase: P8192_04640.
Step 8: Hydroxypyruvate => D-Glycerate. Reaction R01388 or R01392. No gene is listed for this step.
Step 9: D-Glycerate => 3-Phospho-D-glycerate. Reaction R01514. No gene is listed for this step.
Step 10: From the product of step 7: Glycine => Ammonia. Reaction R01221 (gcvP, lpdA, gcvT, gcvH), as in step 4 of module M00621.

Semi-phosphorylative Entner-Doudoroff pathway, gluconate => glycerate-3P (module M00308, partly present)
Step 1: D-Gluconic acid => 2-Dehydro-3-deoxy-D-gluconate. Reaction R01538. No gene is listed for this step.
Step 2: 2-Dehydro-3-deoxy-D-gluconate => 2-Dehydro-3-deoxy-6-phospho-D-gluconate. ATP + 2-Dehydro-3-deoxy-D-gluconate <=> ADP + 2-Dehydro-3-deoxy-6-phospho-D-gluconate (R01541, EC 2.7.1.45). Catalysed by 2-dehydro-3-deoxygluconokinase: P8192_02465.
Step 3: 2-Dehydro-3-deoxy-6-phospho-D-gluconate <=> D-Glyceraldehyde 3-phosphate + Pyruvate (R05605, EC 4.1.2.14). Catalysed by 2-dehydro-3-deoxyphosphogluconate aldolase / (4S)-4-hydroxy-2-oxoglutarate aldolase: P8192_02460.
Step 4: D-Glyceraldehyde 3-phosphate <=> 3-Phospho-D-glyceroyl phosphate. Reaction R01061 (gap, P8192_06865), as in step 6 of module M00001.
Step 5: 3-Phospho-D-glyceroyl phosphate <=> 3-Phospho-D-glycerate. Reaction R01512 (P8192_07600), as in step 7 of module M00001.

Glyoxylate cycle (module M00012, partly present)
Step 1: Acetyl-CoA + Oxaloacetate <=> Citrate. Reaction R00351 (P8192_09830, P8192_09200), as in step 1 of module M00009.
Step 2: Citrate => cis-Aconitate. Reaction R01325 (acnA), as in step 2 of module M00009.
Step 3: cis-Aconitate => Isocitrate. Reaction R01900 (acnA), as in step 2 of module M00009.
Step 4: Isocitrate => Glyoxylate. Isocitrate <=> Succinate + Glyoxylate (R00479, EC 4.1.3.1). Catalysed by isocitrate/methylisocitrate lyase: aceA.
Step 5: Acetyl-CoA + Glyoxylate <=> (S)-Malate. (S)-Malate + CoA <=> Acetyl-CoA + H2O + Glyoxylate (R00472, EC 2.3.3.9). Catalysed by malate synthase: aceB (P8192_02920).
Step 6: (S)-Malate <=> Oxaloacetate. Reaction R00342. No gene is listed for this step.

Serine biosynthesis, glycerate-3P => serine (module M00020, partly present)
Step 1: 3-Phospho-D-glycerate => 3-Phosphonooxypyruvate. 3-Phospho-D-glycerate + NAD+ <=> 3-Phosphonooxypyruvate + NADH + H+ (R01513, EC 1.1.1.95). Catalysed by D-3-phosphoglycerate dehydrogenase / 2-oxoglutarate reductase: serA (P8192_06395), P8192_12520.
Step 2: 3-Phosphonooxypyruvate => O-Phospho-L-serine. O-Phospho-L-serine + 2-Oxoglutarate <=> 3-Phosphonooxypyruvate + L-Glutamate (R04173, EC 2.6.1.52). Catalysed by phosphoserine aminotransferase: serC (P8192_03920).
Step 3: O-Phospho-L-serine => L-Serine. Reaction R00582. No gene is listed for this step.

Further reactions
Acetyl-CoA => Malonyl-CoA. ATP + Acetyl-CoA + HCO3- <=> ADP + Orthophosphate + Malonyl-CoA (R00742, EC 6.4.1.2). Catalysed by acetyl-CoA carboxylase, biotin carboxylase subunit: P8192_11010; acetyl-CoA carboxylase biotin carboxyl carrier protein: accB (P8192_11005); acetyl-CoA/propionyl-CoA/long-chain acyl-CoA carboxylase, biotin carboxylase, biotin carboxyl carrier protein: P8192_04930, P8192_08985.
Propanoyl-CoA => (S)-Methylmalonyl-CoA. ATP + Propanoyl-CoA + HCO3- <=> ADP + Orthophosphate + (S)-Methylmalonyl-CoA (R01859, EC 6.4.1.3). Catalysed by acetyl-CoA/propionyl-CoA/long-chain acyl-CoA carboxylase, biotin carboxylase, biotin carboxyl carrier protein: P8192_04930, P8192_08985; propionyl-CoA/long-chain acyl-CoA carboxylase carboxyl transferase subunit: P8192_04970.
Acetoacetyl-CoA <=> Acetyl-CoA. 2 Acetyl-CoA <=> CoA + Acetoacetyl-CoA (R00238, EC 2.3.1.9). Catalysed by acetyl-CoA C-acetyltransferase: P8192_05940, P8192_07780, P8192_13560.
Pyruvate => Oxaloacetate. ATP + Pyruvate + HCO3- <=> ADP + Orthophosphate + Oxaloacetate (R00344, EC 6.4.1.1). Catalysed by pyruvate carboxylase: P8192_08890.
(S)-Malate <=> Pyruvate. (S)-Malate + NAD+ <=> Pyruvate + CO2 + NADH + H+ (R00214, EC 1.1.1.38). Catalysed by malate dehydrogenase (oxaloacetate-decarboxylating): P8192_02620.
Acetate => Acetyl-CoA. ATP + Acetate + CoA <=> AMP + Diphosphate + Acetyl-CoA (R00235, EC 6.2.1.1). Catalysed by acetyl-CoA synthetase: acs (P8192_02500), P8192_10815, P8192_11455.
Formate + Tetrahydrofolate => 10-Formyltetrahydrofolate. Tetrahydrofolate + Formate + ATP <=> ADP + Orthophosphate + 10-Formyltetrahydrofolate (R00943, EC 6.3.4.3). Catalysed by formate--tetrahydrofolate ligase: P8192_14350.
10-Formyltetrahydrofolate => 5,10-Methenyltetrahydrofolate. 5,10-Methenyltetrahydrofolate + H2O <=> 10-Formyltetrahydrofolate + H+ (R01655, EC 3.5.4.9). Catalysed by methylenetetrahydrofolate dehydrogenase (NADP+) / methenyltetrahydrofolate cyclohydrolase: P8192_04275.
5,10-Methenyltetrahydrofolate => 5,10-Methylenetetrahydrofolate. 5,10-Methylenetetrahydrofolate + NADP+ <=> 5,10-Methenyltetrahydrofolate + NADPH (R01220, EC 1.5.1.5). Catalysed by methylenetetrahydrofolate dehydrogenase (NADP+) / methenyltetrahydrofolate cyclohydrolase: P8192_04275.
5,10-Methylenetetrahydrofolate => 5-Methyltetrahydrofolate. 5-Methyltetrahydrofolate + NAD+ <=> 5,10-Methylenetetrahydrofolate + NADH + H+ (R07168, EC 1.5.1.54). Catalysed by methylenetetrahydrofolate reductase (NADH): P8192_13140, P8192_13285.
Propanoyl-CoA => Propenoyl-CoA. Propanoyl-CoA + Oxygen <=> Propenoyl-CoA + Hydrogen peroxide (R12356, EC 1.3.3.6). Catalysed by acyl-CoA oxidase: P8192_07770.
3-Oxopropanoate => Acetyl-CoA. 3-Oxopropanoate + CoA + NAD+ <=> Acetyl-CoA + CO2 + NADH + H+ (R00705, EC 1.2.1.18, 1.2.1.27). Catalysed by malonate-semialdehyde dehydrogenase (acetylating) / methylmalonate-semialdehyde dehydrogenase: P8192_10840.
3-Oxopropanoate => Acetyl-CoA. 3-Oxopropanoate + CoA + NADP+ <=> Acetyl-CoA + CO2 + NADPH + H+ (R00706, EC 1.2.1.18). Catalysed by malonate-semialdehyde dehydrogenase (acetylating) / methylmalonate-semialdehyde dehydrogenase: P8192_10840.
D-Ribose 5-phosphate <=> 5-Phospho-alpha-D-ribose 1-diphosphate. ATP + D-Ribose 5-phosphate <=> AMP + 5-Phospho-alpha-D-ribose 1-diphosphate (R01049, EC 2.7.6.1). Catalysed by ribose-phosphate pyrophosphokinase: P8192_04855.
Pyruvate => Acetyl-CoA. Pyruvate + CoA + NAD+ <=> Acetyl-CoA + CO2 + NADH + H+ (R00209, EC 1.2.1.104). Catalysed by pyruvate dehydrogenase E1 component: aceE (P8192_06775); dihydrolipoyl dehydrogenase: lpdA; pyruvate dehydrogenase E2 component (dihydrolipoyllysine-residue acetyltransferase): P8192_02395, sucB (P8192_08620).
Butanoyl-CoA => Crotonoyl-CoA. Butanoyl-CoA + FAD <=> FADH2 + Crotonoyl-CoA (R01175, EC 1.3.3.6). Catalysed by acyl-CoA oxidase: P8192_07770.
(S)-3-Hydroxybutanoyl-CoA <=> Acetoacetyl-CoA. (S)-3-Hydroxybutanoyl-CoA + NADP+ <=> Acetoacetyl-CoA + NADPH + H+ (R01976, EC 1.1.1.157). Catalysed by 3-hydroxybutyryl-CoA dehydrogenase: P8192_02325.
2-Oxoglutarate => Succinyl-CoA. 2-Oxoglutarate + CoA + NAD+ <=> Succinyl-CoA + CO2 + NADH + H+ (R08549, EC 1.2.1.105). Catalysed by dihydrolipoyl dehydrogenase: lpdA; multifunctional 2-oxoglutarate metabolism enzyme: P8192_06025.
alpha-D-Glucose 6-phosphate <=> beta-D-Fructose 6-phosphate (R02740, EC 5.3.1.9). Catalysed by glucose-6-phosphate isomerase: P8192_07630.
L-Serine => Ammonia + Pyruvate. L-Serine <=> Pyruvate + Ammonia (R00220, EC 4.3.1.17, 4.3.1.19). Catalysed by L-serine dehydratase: P8192_04645; threonine dehydratase: ilvA (P8192_04470).
Formate => CO2. Formate + NAD+ <=> H+ + CO2 + NADH (R00519, EC 1.17.1.9). Catalysed by formate dehydrogenase major subunit: fdh (P8192_00455); formate dehydrogenase iron-sulfur subunit: P8192_00460.
Formaldehyde => Formate. Formaldehyde + NAD+ + H2O <=> Formate + NADH + H+ (R00604, EC 1.2.1.46). Catalysed by glutathione-independent formaldehyde dehydrogenase: fdhA (P8192_05080).
Formaldehyde => Formate. S-(Hydroxymethyl)glutathione + NAD+ <=> S-Formylglutathione + NADH + H+ (R06983, EC 1.1.1.284). Catalysed by S-(hydroxymethyl)glutathione dehydrogenase / alcohol dehydrogenase: P8192_03690.

Modules complete in this genome
Cysteine biosynthesis, serine => cysteine (M00021)
Citrate cycle, first carbon oxidation, oxaloacetate => 2-oxoglutarate (M00010)
Citrate cycle, second carbon oxidation, 2-oxoglutarate => oxaloacetate (M00011)
Glycolysis, core module involving three-carbon compounds (M00002)
Pentose phosphate pathway (Pentose phosphate cycle) (M00004)
PRPP biosynthesis, ribose-5P => PRPP (M00005)
Pentose phosphate pathway, oxidative phase, glucose-6P => ribulose-5P (M00006)
Glycolysis (Embden-Meyerhof pathway), glucose => pyruvate (M00001)
Pentose phosphate pathway, non-oxidative phase, fructose-6P => ribose-5P (M00007)
Citrate cycle (TCA cycle, Krebs cycle) (M00009)
Glycine cleavage system (M00621)
Phosphate acetyltransferase-acetate kinase pathway, acetyl-CoA => acetate (M00579)
Pyruvate oxidation, pyruvate => acetyl-CoA (M00307)
Methylcitrate cycle (M00982)
